Nucleotide salvage pathway in Enterococcus faecium E1185
Subsystem of AGORA2 Enterococcus faecium E1185, a genome-scale metabolic model of Enterococcus faecium E1185, version 2.01. It holds 4 reactions and 4 genes.

1. Adenine Phosphoribosyltransferase, EC 2.4.2.7, 2.4.2.8
   Adenine + 5-Phospho-alpha-D-ribose 1-diphosphate -> AMP + Diphosphate  (cytosol)
   Genes: OGU_RS11095

2. Guanine Phosphoribosyltransferase, EC 2.4.2.22, 2.4.2.7, 2.4.2.8
   Guanine + 5-Phospho-alpha-D-ribose 1-diphosphate -> GMP + Diphosphate  (cytosol)
   Genes: OGU_RS18305

3. Hypoxanthine Phosphoribosyltransferase (Hypoxanthine), EC 2.4.2.8
   Hypoxanthine + 5-Phospho-alpha-D-ribose 1-diphosphate -> IMP + Diphosphate  (cytosol)
   Genes: OGU_RS18305

4. uracil phosphoribosyltransferase, EC 2.4.2.9
   5-Phospho-alpha-D-ribose 1-diphosphate + uracil -> Diphosphate + UMP  (cytosol)
   Genes: (OGU_RS10900 or OGU_RS14340) and OGU_RS10900

Genes: OGU_RS11095, OGU_RS18305, OGU_RS10900, OGU_RS14340